Cholesterol metabolism in Helicobacter pylori F32
Subsystem of AGORA2 Helicobacter pylori F32, a genome-scale metabolic model of Helicobacter pylori F32, version 2.01. It holds 4 reactions and 3 genes.
Reactions are grouped by the subsystem they have in other AGORA2 strains.

1. Dimethylallyltranstransferase (DMATT), EC 2.5.1.1
   Dimethylallyl diphosphate + Isopentenyl diphosphate -> Geranyl diphosphate + Diphosphate  (cytoplasm)
   Genes: unknown genes and HPF32_RS02210

2. Geranyltranstransferase (GRTT), EC 2.5.1.10
   Geranyl diphosphate + Isopentenyl diphosphate -> Farnesyl diphosphate + Diphosphate  (cytoplasm)
   Genes: (unknown gene and HPF32_RS02210 and unknown genes or HPF32_RS02210

3. Farnesyltranstransferase (Trans, Trans, Cis-Geranylgeranyl Diphosphate-Generating) (FT), EC 2.5.1.-
   Farnesyl diphosphate + Isopentenyl diphosphate -> Diphosphate + trans,trans,cis-Geranylgeranyl diphosphate  (cytoplasm)
   Genes: HPF32_RS05935

4. Squalene epoxidase (nad[c]) (SQLE)
   H+ + NADH + O2 + squalene -> (S)-2,3-epoxysqualene + H2O + NAD+  (cytoplasm)
   Genes: sodB

Genes: HPF32_RS02210, HPF32_RS05935, sodB